L_lactis_NZ9000 (DriesClose/Validation-PaRMMoSaHN): ethanol degradation II
Organism: an organism or community that the file does not name
44 reactions and 7 genes.

1. 2,5-dioxopentanoate:NADP+ 5-oxidoreductase, EC 1.2.1.3, 1.1.1.70
   H2O + NADP + 2,5-Dioxopentanoate <-> 2 H+ + 2-Oxoglutarate + NADPH  (cytosol)
   Genes: KDHFCO_12640

2. Ethanol:NAD+ oxidoreductase, EC 1.1.1.1
   NAD + Ethanol <-> H+ + NADH + Acetaldehyde  (cytosol)
   Genes: KDHFCO_04990 or KDHFCO_12640

3. Acetaldehyde:NAD+ oxidoreductase, EC 1.2.1.3, 1.1.1.70
   H2O + NAD + Acetaldehyde -> 2 H+ + NADH + Acetate  (cytosol)
   Genes: KDHFCO_12640

4. Acetate:CoA ligase (AMP-forming), EC 6.2.1.1
   ATP + CoA + Acetate -> PPi + H+ + AMP + Acetyl-CoA  (cytosol)

5. ATP:acetate adenylyltransferase, EC 6.2.1.1
   ATP + Acetate -> PPi + Acetyl adenylate  (cytosol)

6. acetyl adenylate:CoA acetyltransferase, EC 6.2.1.1
   CoA + Acetyl adenylate -> H+ + AMP + Acetyl-CoA  (cytosol)

7. 3-aminopropanal:NAD+ oxidoreductase, EC 1.2.1.3, 1.1.1.70
   2 H+ + NADH + beta-Alanine <-> H2O + NAD + 3-Aminopropanal  (cytosol)
   Genes: KDHFCO_12640

8. Glycerol:NAD+ oxidoreductase, EC 1.1.1.1
   NAD + Glycerol <-> H+ + NADH + D-Glyceraldehyde  (cytosol)
   Genes: KDHFCO_01455 or KDHFCO_01865 or KDHFCO_04990 or KDHFCO_06540 or KDHFCO_10675 or KDHFCO_12640

9. D-Glyceraldehyde:NAD+ oxidoreductase, EC 1.2.1.3, 1.1.1.70
   H2O + NAD + D-Glyceraldehyde -> 2 H+ + NADH + Glycerate  (cytosol)
   Genes: KDHFCO_12640

10. 4-Aminobutyraldehyde:NAD+ oxidoreductase, EC 1.2.1.3, 1.1.1.70
   H2O + NADP + 4-Aminobutanal -> 2 H+ + NADPH + GABA  (cytosol)
   Genes: KDHFCO_12640

11. Retinol:NAD+ oxidoreductase, EC 1.1.1.1
   NAD + Retinol <-> H+ + NADH + Retinal  (cytosol)
   Genes: KDHFCO_00495 or KDHFCO_04990 or KDHFCO_12640

12. Propane-1,3-diol:NAD+ 1-oxidoreductase, EC 1.1.1.1
   H+ + NADH + Propanal <-> NAD + Optal  (cytosol)
   Genes: KDHFCO_04990 or KDHFCO_12640

13. 4-aminobutanal:NAD+ 1-oxidoreductase, EC 1.2.1.3, 1.1.1.70
   H2O + NAD + 4-Aminobutanal -> 2 H+ + NADH + GABA  (cytosol)
   Genes: KDHFCO_12640

14. Phenylethylalcohol:NAD+ oxidoreductase, EC 1.1.1.1
   NAD + 2-phenylethanol <-> H+ + NADH + alpha-Tolualdehyde  (cytosol)
   Genes: KDHFCO_04990 or KDHFCO_12640

15. Indole-3-acetaldehyde:NAD+ oxidoreductase, EC 1.2.1.3, 1.1.1.70
   H2O + NAD + Indoleacetaldehyde <-> 2 H+ + NADH + Indoleacetate  (cytosol)
   Genes: KDHFCO_12640

16. 2-Propyn-1-al:NAD+ oxidoreductase, EC 1.2.1.3, 1.1.1.70
   H2O + NAD + 2-Propyn-1-al <-> 2 H+ + NADH + Propynoate  (cytosol)
   Genes: KDHFCO_12640

17. D-Glucuronolactone:NAD+ oxidoreductase, EC 1.2.1.3, 1.1.1.70
   2 H2O + NAD + Glucurone -> 3 H+ + NADH + D-Glucarate  (cytosol)
   Genes: KDHFCO_12640

18. 4-Trimethylammoniobutanal:NAD+ 1-oxidoreductase, EC 1.2.1.3, 1.1.1.70
   H2O + NAD + 4-Trimethylammoniobutanal <-> 2 H+ + NADH + gamma-butyrobetaine  (cytosol)
   Genes: KDHFCO_12640

19. 3,4-Dihydroxyphenylacetaldehyde:NAD+ oxidoreductase, EC 1.2.1.3, 1.1.1.70
   H2O + NAD + Protocatechuatealdehyde <-> 2 H+ + NADH + Homoprotocatechuate  (cytosol)
   Genes: KDHFCO_12640

20. (S)-Methylmalonate semialdehyde:NAD+ oxidoreductase, EC 1.2.1.3, 1.1.1.70
   H2O + NAD + 3-Oxo-2-methylpropanoate <-> 2 H+ + NADH + Methylmalonate  (cytosol)
   Genes: KDHFCO_12640

21. Imidazole acetaldehyde:NAD+ oxidoreductase, EC 1.2.1.3, 1.1.1.70
   H2O + NAD + Imidazole acetaldehyde <-> 2 H+ + NADH + 4-Imidazoleacetate  (cytosol)
   Genes: KDHFCO_12640

22. 4-Hydroxyphenylethanol:NAD+ oxidoreductase, EC 1.1.1.1
   NAD + Tyrosol <-> H+ + NADH + 4-Hydroxyphenylacetaldehyde  (cytosol)
   Genes: KDHFCO_04990 or KDHFCO_12640

23. rxn03282, EC 1.1.1.1
   NAD + 5beta-Cholestane-3alpha,7alpha,26-triol <-> H+ + NADH + 3alpha,7alpha-Dihydroxy-5beta-cholestan-26-al  (cytosol)
   Genes: KDHFCO_04990 or KDHFCO_12640

24. 3alpha,7alpha-Dihydroxy-5beta-cholestan-26-al:NAD+ oxidoreductase, EC 1.2.1.3, 1.1.1.70
   H2O + NAD + 3alpha,7alpha-Dihydroxy-5beta-cholestan-26-al <-> 2 H+ + NADH + 3alpha,7alpha-Dihydroxy-5beta-cholestanate  (cytosol)
   Genes: KDHFCO_12640

25. 3,4-Dihydroxyphenylethyleneglycol:NAD+ oxidoreductase, EC 1.1.1.1
   NAD + 3,4-Dihydroxyphenylethyleneglycol <-> H+ + NADH + 3,4-Dihydroxymandelaldehyde  (cytosol)
   Genes: KDHFCO_04990 or KDHFCO_12640

26. 3,4-Dihydroxymandelaldehyde:NAD+ oxidoreductase, EC 1.2.1.3, 1.1.1.70
   H2O + NAD + 3,4-Dihydroxymandelaldehyde <-> 2 H+ + NADH + Dihydroxymandelic acid  (cytosol)
   Genes: KDHFCO_12640

27. 3-Methoxy-4-hydroxyphenylglycolaldehyde:NAD+ oxidoreductase, EC 1.2.1.3, 1.1.1.70
   H2O + NAD + 3-Methoxy-4-hydroxyphenylglycolaldehyde <-> 2 H+ + NADH + Vanillylmandelic acid  (cytosol)
   Genes: KDHFCO_12640

28. 5-Hydroxyindoleacetaldehyde:NAD+ oxidoreductase, EC 1.2.1.3, 1.1.1.70
   H2O + NAD + 5-Hydroxyindoleacetaldehyde <-> 2 H+ + NADH + 5-Hydroxyindoleacetate  (cytosol)
   Genes: KDHFCO_12640

29. N4-Acetylaminobutanal:NAD+ oxidoreductase, EC 1.2.1.3, 1.1.1.70
   H2O + NAD + N4-Acetylaminobutanal <-> 2 H+ + NADH + 4-Acetamidobutanoate  (cytosol)
   Genes: KDHFCO_12640

30. Chloroacetaldehyde:NAD+ oxidoreductase, EC 1.2.1.3, 1.1.1.70
   H2O + NAD + 2-Chloroethanal <-> 2 H+ + NADH + Chloroacetic acid  (cytosol)
   Genes: KDHFCO_12640

31. 3-Methylbutanol:NAD(P) oxidoreductase, EC 1.1.1.1
   NAD + Isoamyl alcohol <-> H+ + NADH + 3-Methylbutanal  (cytosol)
   Genes: KDHFCO_04990 or KDHFCO_12640

32. Aldehyde:NAD+ oxidoreductase, EC 1.2.1.3, 1.1.1.70
   H2O + NAD + Perillaldehyde <-> 2 H+ + NADH + Perillic acid  (cytosol)
   Genes: KDHFCO_12640

33. 1-hydroxymethylnaphthalene:NAD+ oxidoreductase, EC 1.1.1.1
   NAD + 1-Naphthalenemethanol <-> H+ + NADH + 1-Naphthaldehyde  (cytosol)
   Genes: KDHFCO_04990 or KDHFCO_12640

34. (2-naphthyl)methanol:NAD+ oxidoreductase, EC 1.1.1.1
   NAD + (2-Naphthyl)methanol <-> H+ + NADH + 2-Naphthaldehyde  (cytosol)
   Genes: KDHFCO_04990 or KDHFCO_12640

35. Trichloroethanol:NAD+ oxidoreductase, EC 1.1.1.1
   H+ + NADH + Chloral hydrate -> H2O + NAD + Trichloroethanol  (cytosol)
   Genes: KDHFCO_04990 or KDHFCO_12640

36. 1-octanal dehydrogenase (NAD+), EC 1.2.1.3, 1.1.1.70
   H2O + NAD + octanal <-> 2 H+ + NADH + octanoate  (cytosol)
   Genes: KDHFCO_12640

37. fatty aldehyde dehydrogenase, EC 1.2.1.3, 1.1.1.70
   H2O + NAD + 1-Octanal <-> 2 H+ + NADH + octanoate  (cytosol)
   Genes: KDHFCO_12640

38. alcophosphamide:NAD+ oxidoreductase, EC 1.1.1.1
   H+ + NADH + Aldophosphamide <-> NAD + Alcophosphamide  (cytosol)
   Genes: KDHFCO_04990 or KDHFCO_12640

39. 2-phenyl-1,3-propanediol monocarbamate:NAD+ oxidoreductase, EC 1.1.1.1
   NAD + 2-Phenyl-1,3-propanediol monocarbamate <-> H+ + NADH + 3-Carbamoyl-2-phenylpropionaldehyde  (cytosol)
   Genes: KDHFCO_04990 or KDHFCO_12640

40. 4-hydroxy-5-phenyltetrahydro-1,3-oxazin-2-one:NAD+ oxidoreductase, EC 1.1.1.1
   NAD + 4-Hydroxy-5-phenyltetrahydro-1,3-oxazin-2-one <-> H+ + NADH + 5-Phenyl-1,3-oxazinane-2,4-dione  (cytosol)
   Genes: KDHFCO_04990 or KDHFCO_12640

41. trans-3-Chloro-2-propene-1-ol:NAD+ oxidoreductase, EC 1.1.1.1
   NAD + trans-3-Chloro-2-propene-1-ol <-> H+ + NADH + 3-Chloroallyl aldehyde  (cytosol)
   Genes: KDHFCO_04990 or KDHFCO_12640

42. cis-3-Chloro-2-propene-1-ol:NAD+ oxidoreductase, EC 1.1.1.1
   NAD + cis-3-Chloro-2-propene-1-ol <-> H+ + NADH + cis-3-Chloroallyl aldehyde  (cytosol)
   Genes: KDHFCO_04990 or KDHFCO_12640

43. 3-Butyn-1-al:NAD+ oxidoreductase, EC 1.2.1.3, 1.1.1.70
   H2O + NAD + 3-Butyn-1-al <-> 2 H+ + NADH + 3-Butynoate  (cytosol)
   Genes: KDHFCO_12640

44. ALDEHYDE DEHYDROGENASE, EC 1.2.1.3, 1.1.1.70
   H2O + NAD + 2-Oxopropanal -> 2 H+ + Pyruvate + NADH  (cytosol)
   Genes: KDHFCO_12640